AGORA2 Helicobacter pylori GAM250AFi: Arginine and proline metabolism
Organism: Helicobacter pylori GAM250AFi
24 reactions and 31 genes.
Reactions are grouped by the subsystem they have in other AGORA2 strains.

1. 1-Pyrroline-4-hydroxy-2-carboxylate aminohydrolase (decyclizing), EC 3.5.4.22
   1-Pyrroline-4-hydroxy-2-carboxylate + H2O + H+ <-> 2,5-Dioxopentanoate + Ammonium  (cytoplasm)
   Genes: HMPREF1411_RS08810

2. 5-deoxyadenosine nuclosidase
   5-Deoxyadenosine + H2O -> 5-deoxyribose + Adenine  (cytoplasm)

3. N-acetylornithine carbamoyltransferase, EC 2.1.3.9
   N(2)-acetyl-L-ornithine + Carbamoyl phosphate -> N-Acetyl-L-citrulline + phosphate  (cytoplasm)
   Genes: WP_001949974.1 or HMPREF1411_RS07845

4. Adenosylmethionine Decarboxylase, EC 4.1.1.50
   S-Adenosyl-L-methionine + H+ -> S-Adenosylmethioninamine + CO2  (cytoplasm)

5. amidase, EC 3.5.1.4
   4-Guanidinobutanamide + H2O -> 4-Guanidinobutanoate + Ammonium  (cytoplasm)
   Genes: HMPREF1411_RS07545

6. L-Arginine:glycine amidinotransferase
   4-Aminobutanoate + L-arginine <-> 4-Guanidinobutanoate + Ornithine  (cytoplasm)
   Genes: WP_001950121.1 or HMPREF1411_RS08860

7. ornithine transaminase, EC 2.6.1.13
   2-Oxoglutarate + Ornithine -> L-Glutamate 5-semialdehyde + L-glutamate  (cytoplasm)

8. amidase, EC 3.5.1.4
   H2O + 2-Phenylacetamide -> Ammonium + phenylacetate  (cytoplasm)
   Genes: HMPREF1411_RS07545

9. amidase, EC 3.5.1.4
   Acetamide + H2O -> Acetate + Ammonium  (cytoplasm)
   Genes: HMPREF1411_RS07545

10. amidase, EC 3.5.1.4
   Acrylamide + H2O -> acrylate + Ammonium  (cytoplasm)
   Genes: HMPREF1411_RS07545

11. arginine decarboxylase, EC 4.1.1.19
   L-arginine + H+ -> agmatinium(2+) + CO2  (cytoplasm)
   Genes: WP_001949206.1 or HMPREF1411_RS02935

12. Agmantine deiminase, EC 3.5.3.12
   agmatinium(2+) + H2O -> N-Carbamoylputrescine + Ammonium  (cytoplasm)
   Genes: HMPREF1411_RS09595

13. Creatinine iminohydrolase
   creatinine + H2O + H+ <-> N-Methylhydantoin + Ammonium  (cytoplasm)
   Genes: HMPREF1411_RS07120 or WP_000825013.1 or HMPREF1411_RS07110

14. L-Erythro-4-Hydroxyglutamate:2-Oxoglutarate Aminotransferase, EC 2.6.1.1
   2-Oxoglutarate + erythro-4-hydroxy-L-glutamate(1-) -> 4-hydroxy-2-oxoglutarate(2-) + L-glutamate  (cytoplasm)
   Genes: HMPREF1411_RS02605 or WP_001949147.1

15. 2-dehydro-3-deoxy-phosphogluconate aldolase, EC 4.1.2.14
   4-hydroxy-2-oxoglutarate(2-) <-> glyoxylate + Pyruvate  (cytoplasm)
   Genes: (HMPREF1411_RS02900 and HMPREF1411_RS02900) or HMPREF1411_RS02900

16. gamma-glutamyl-gamma aminobutyric acid dehydrogenase, EC 1.2.1.-
   gamma-glutamyl-gamma-butyraldehyde + H2O + NADP+ <-> gamma-glutamyl-gamma aminobutyric acid + 2 H+ + NADPH  (cytoplasm)
   Genes: WP_001949375.1 or HMPREF1411_RS03955

17. Gamma-glutamyl-gamma aminobutyric acid dehydrogenase, NAD, EC 1.2.1.-
   gamma-glutamyl-gamma-butyraldehyde + H2O + NAD+ <-> gamma-glutamyl-gamma aminobutyric acid + 2 H+ + NADH  (cytoplasm)
   Genes: HMPREF1411_RS03955 or WP_001949375.1

18. Glutathionylspermidine synthetase, EC 6.3.1.8
   ATP + Reduced glutathione + Spermidine -> ADP + Glutathionylspermidine + H+ + phosphate  (cytoplasm)
   Genes: WP_001949875.1

19. methylthioadenosine nucleosidase, EC 3.2.2.16
   5-Methylthioadenosine + H2O -> 5-Methylthio-D-ribose + Adenine  (cytoplasm)

20. L-ProlineNADP+ 5-oxidoreductase, EC 1.5.1.2
   NADP+ + L-proline <-> 1-Pyrroline-5-carboxylate + 2 H+ + NADPH  (cytoplasm)
   Genes: HMPREF1411_RS05920 or WP_001949671.1

21. L-ProlineNAD+ 5-Oxidoreductase, EC 1.5.1.2, 1.5.99.8
   NAD+ + L-proline -> 1-Pyrroline-5-carboxylate + 2 H+ + NADH  (cytoplasm)
   Genes: WP_001949671.1 or HMPREF1411_RS05920

22. Proline Dehydrogenase, EC 1.5.-.-, 1.5.99.8
   FAD + L-proline -> 1-Pyrroline-5-carboxylate + FADH2 + H+  (cytoplasm)
   Genes: HMPREF1411_RS09565

23. Proline dehydrogenase (trans-4-Hydroxy-L-proline), EC 1.5.99.8
   trans-4-hydroxy-L-proline + FAD <-> L-1-Pyrroline-3-hydroxy-5-carboxylate + FADH2 + H+  (cytoplasm)
   Genes: HMPREF1411_RS09565

24. urease, EC 3.5.1.5
   H2O + 2 H+ + Urea -> CO2 + 2 Ammonium  (cytoplasm)
   Genes: (HMPREF1411_RS09470 and HMPREF1411_RS09465 and HMPREF1411_RS09465) or ((HMPREF1411_RS09480 or WP_000583090.1) and (WP_000238762.1 or HMPREF1411_RS09490) and (HMPREF1411_RS09485 or WP_033587470.1) and HMPREF1411_RS09495) or HMPREF1411_RS03370

Genes: HMPREF1411_RS08810, WP_001949974.1, HMPREF1411_RS07845, HMPREF1411_RS09595, HMPREF1411_RS07545, WP_001950121.1, HMPREF1411_RS08860, WP_001949206.1, HMPREF1411_RS02935, HMPREF1411_RS07120, WP_000825013.1, HMPREF1411_RS07110, HMPREF1411_RS02900, HMPREF1411_RS02605, WP_001949147.1, WP_001949375.1, HMPREF1411_RS03955, WP_001949875.1, HMPREF1411_RS05920, WP_001949671.1, HMPREF1411_RS09565, HMPREF1411_RS09470, HMPREF1411_RS09465, HMPREF1411_RS09480, WP_000583090.1, WP_000238762.1, HMPREF1411_RS09490, HMPREF1411_RS09485, WP_033587470.1, HMPREF1411_RS09495, HMPREF1411_RS03370